One subsystem of ModelinRefCondition_lipidAds_c (bgoli/cbmpy-dev), a genome-scale metabolic model of an organism or community that the file does not name: 3 reactions.
The model file names no subsystems; reactions are grouped by the subsystem or pathway that their identifiers have in BiGG, VMH, KEGG or MetaCyc, so a group may be only a fragment of its pathway.

1. glucosylglycerol-phosphate synthase, EC 2.4.1.213
   Glycerol 3-phosphate + ADPglucose -> ADP + H+ + 2-(beta-D-Glucosyl)-sn-glycerol 3-phosphate  (cytosol)

2. glucosylglycerol 3-phosphatase, EC 3.1.3.69
   H2O + 2-(beta-D-Glucosyl)-sn-glycerol 3-phosphate -> Phosphate + 2-(beta-D-Glucosyl)-sn-glycerol  (cytosol)

3. alpha-glucosidase, EC 3.2.1.20
   H2O + Maltose -> 2 D-Glucose  (cytosol)

Subsystem: Starch and sucrose metabolism